AGORA2 Enterococcus faecalis TX0109: Nucleotide interconversion
Organism: Enterococcus faecalis TX0109
75 reactions and 58 genes.

- 2,3-cyclic UMP(1-) + H2O => 3-UMP(2-) + H+ in the cytosol. 2,3-Cyclic UMP 3-nucleotidohydrolase (EC 3.1.4.16), encoded by HMPREF9505_RS07665 or WP_002397650.1.
- 2,3-Cyclic CMP + H2O => 3-cmp + H+ in the cytosol. 2,3-Cyclic CMP 3-nucleotidohydrolase (EC 3.1.4.16), encoded by HMPREF9505_RS07665 or WP_002397650.1.
- 2,3-Cyclic AMP + H2O => 3-AMP(2-) + H+ in the cytosol. 2,3-Cyclic AMP 3-nucleotidohydrolase (EC 3.1.4.16), encoded by WP_002397650.1 or HMPREF9505_RS07665.
- 2,3-Cyclic GMP + H2O => 3-GMP + H+ in the cytosol. 2,3-Cyclic GMP 3-nucleotidohydrolase (EC 3.1.4.16), encoded by HMPREF9505_RS07665 or WP_002397650.1.
- AMP + ATP <=> 2 ADP in the cytosol. Adenylate Kinase (EC 2.7.4.3), encoded by 749502.3.473_17.peg or 749502.3.687_17.peg.
- AMP + GTP <=> ADP + GDP in the cytosol. Adentylate Kinase (GTP) (EC 2.7.4.10, 2.7.4.4), encoded by 749502.3.473_17.peg or 749502.3.687_17.peg.
- ATP => 3,5-cyclic AMP(1-) + Diphosphate in the cytosol. Adenylate Cyclase (EC 4.6.1.1), encoded by HMPREF9505_RS08035 or HMPREF9505_RS08035.
- ADPribose + H2O => AMP + 2 H+ + alpha-D-Ribose 5-phosphate in the cytosol. ADPribose Diphosphatase (EC 3.6.1.13), encoded by HMPREF9505_RS13385 or WP_002356449.1.
- H2O + adenosine 3,5-bismonophosphate(4-) => AMP + phosphate in the cytosol. 3, 5-Bisphosphate Nucleotidase (EC 3.1.3.7, 3.1.3.97), no gene assigned.
- ATP + Cytidine => ADP + CMP + H+ in the cytosol. ATPcytidine 5-Phosphotransferase (EC 2.7.1.213, 2.7.1.48), encoded by HMPREF9505_RS17175 or WP_002355702.1.
- Cytidine + GTP => CMP + GDP + H+ in the cytosol. cytidine kinase (GTP) (EC 2.7.1.213, 2.7.1.48), encoded by HMPREF9505_RS17175 or WP_002355702.1.
- ATP + CMP <=> ADP + CDP in the cytosol. Cytidylate Kinase (CMP) (EC 2.7.4.14, 2.7.4.25), encoded by HMPREF9505_RS15345 or WP_002357612.1.
- AMP + CTP <=> ADP + CDP in the cytosol. adenylate kinase (CTP), encoded by 749502.3.473_17.peg or 749502.3.687_17.peg.
- ATP + CDP <=> ADP + CTP in the cytosol. Nucleoside-Diphosphate Kinase (ATP:CDP) (EC 2.7.4.6), encoded by HMPREF9505_RS05530 or WP_002381321.1.
- CTP + Reduced thioredoxin => dCTP + H2O + Oxidized thioredoxin in the cytosol. ribonucleoside-triphosphate reductase (CTP) (EC 1.17.4.2), encoded by HMPREF9505_RS13135.
- AMP + dCTP <=> ADP + dCDP in the cytosol. adenylate kinase (dCTP), encoded by 749502.3.473_17.peg or 749502.3.687_17.peg.
- ATP + dCMP <=> ADP + dCDP in the cytosol. Cytidylate Kinase (dCMP) (EC 2.7.4.13, 2.7.4.14, 2.7.4.25), encoded by WP_002357612.1 or HMPREF9505_RS15345.
- ATP + dCDP <=> ADP + dCTP in the cytosol. Nucleoside-Diphosphate Kinase (ATP:dCDP) (EC 2.7.4.6), encoded by HMPREF9505_RS05530 or WP_002381321.1.
- CDP + Reduced thioredoxin => dCDP + H2O + Oxidized thioredoxin in the cytosol. Ribonucleoside-Diphosphate Reductase (CDP) (EC 1.17.4.1), encoded by (HMPREF9505_RS14160 or HMPREF9505_RS15040) and HMPREF9505_RS14150 and HMPREF9505_RS14155.
- ATP + Deoxyuridine => ADP + dUMP + H+ in the cytosol. Deoxyuridine Kinase (ATP:Deoxyuridine) (EC 2.7.1.145, 2.7.1.21), encoded by HMPREF9505_RS08570 or WP_002356618.1.
- dUMP + 5,10-Methylenetetrahydrofolate => 7,8-Dihydrofolate + dTMP in the cytosol. Thymidylate Synthase (EC 2.1.1.45), encoded by 749502.3.2314_20.peg.
- ATP + dTMP => ADP + dTDP in the cytosol. DTMP Kinase (EC 2.7.4.12, 2.7.4.13, 2.7.4.9), encoded by HMPREF9505_RS13085 or WP_002397890.1.
- AMP + dTTP <=> ADP + dTDP in the cytosol. adenylate kinase (dTTP), encoded by 749502.3.473_17.peg or 749502.3.687_17.peg.
- ATP + dTDP <=> ADP + dTTP in the cytosol. Nucleoside-Diphosphate Kinase (ATP:dTDP) (EC 2.7.4.6), encoded by HMPREF9505_RS05530 or WP_002381321.1.
- ATP + dUMP <=> ADP + dUDP in the cytosol. ATP:dUMP Phosphotransferase (EC 3.2.1.18), encoded by (HMPREF9505_RS14445 or WP_002354915.1 or HMPREF9505_RS08380 or WP_002384153.1) or WP_002397890.1.
- AMP + dUTP <=> ADP + dUDP in the cytosol. adenylate kinase (dUTP), encoded by 749502.3.473_17.peg or 749502.3.687_17.peg.
- ATP + dUDP <=> ADP + dUTP in the cytosol. Nucleoside-Diphosphate Kinase (ATP:dUDP) (EC 2.7.4.6), encoded by HMPREF9505_RS05530 or WP_002381321.1.
- Deoxyuridine + phosphate <=> 2-Deoxy-D-ribose 1-phosphate + uracil in the cytosol. Deoxyuridine Phosphorylase (EC 2.4.2.1, 2.4.2.2, 2.4.2.3, 2.4.2.4), encoded by (HMPREF9505_RS06150 or HMPREF9505_RS06145) or (WP_002356165.1 or HMPREF9505_RS06200) or (WP_002397670.1 or WP_002356180.1).
- H2O + Inosine => Hypoxanthine + D-ribose in the cytosol. Inosine hydrolase (EC 3.2.2.8), encoded by (WP_002397997.1 or HMPREF9505_RS10015) or WP_002397956.1.
- H2O + Hypoxanthine + NAD+ => H+ + NADH + Xanthine in the cytosol. hypoxanthine dehydrogenase (EC 1.17.1.4), encoded by HMPREF9505_RS08500 or HMPREF9505_RS08500.
- phosphate + xanthosine <=> alpha-D-Ribose 1-phosphate + Xanthine in the cytosol. Purine-Nucleoside Phosphorylase (Xanthosine) (EC 2.4.2.-, 2.4.2.1), encoded by (HMPREF9505_RS06145 or HMPREF9505_RS06150) or (WP_002356180.1 or WP_002397670.1).
- Adenosine + phosphate <=> Adenine + alpha-D-Ribose 1-phosphate in the cytosol. Purine-Nucleoside Phosphorylase (Adenosine) (EC 2.4.2.1), encoded by (HMPREF9505_RS06150 or HMPREF9505_RS06145) or (WP_002356180.1 or WP_002397670.1).
- Adenine + H2O + H+ => Hypoxanthine + Ammonium in the cytosol. adenine deaminase (EC 3.5.4.2), encoded by WP_002397823.1 or HMPREF9505_RS12410.
- ATP + GDP <=> ADP + GTP in the cytosol. Nucleoside-Diphosphate Kinase (ATP:GDP) (EC 2.7.4.6), encoded by HMPREF9505_RS05530 or WP_002381321.1.
- ATP + dIDP <=> ADP + dITP(4-) in the cytosol. Nucleoside-Diphosphate Kinase (ATP:DIDP) (EC 2.7.4.6), encoded by WP_002381321.1.
- ATP + UDP <=> ADP + UTP in the cytosol. Nucleoside-Diphosphate Kinase (ATP:UDP) (EC 2.7.4.6), encoded by 749502.3.391_16.peg.
- ATP + Ammonium + UTP => ADP + CTP + 2 H+ + phosphate in the cytosol. CTP Synthase (NH3) (EC 6.3.4.2), encoded by HMPREF9505_RS12755.
- Cytidine + UTP => CMP + H+ + UDP in the cytosol. UTPcytidine 5-phosphotransferase (EC 2.7.1.48), encoded by HMPREF9505_RS17175 or WP_002355702.1.
- Reduced thioredoxin + UTP => dUTP + H2O + Oxidized thioredoxin in the cytosol. ribonucleoside-triphosphate reductase (UTP) (EC 1.17.4.2), encoded by HMPREF9505_RS13135.
- AMP + UTP <=> ADP + UDP in the cytosol. Uridine triphosphate:AMP phosphotransferase (EC 2.7.4.10), encoded by 749502.3.473_17.peg or 749502.3.687_17.peg.
- ATP + Nucleoside phosphate <=> ADP + Nucleoside diphosphate in the cytosol. ATP:nucleoside-phosphate phosphotransferase, encoded by WP_002354915.1 or HMPREF9505_RS14445 or WP_002384153.1 or HMPREF9505_RS08380.
- AMP + H2O => Adenosine + phosphate in the cytosol. 5-Nucleotidase (AMP) (EC 3.1.3.5), encoded by WP_002386325.1.
- Adenosine + ATP => ADP + AMP + H+ in the cytosol. Adenosine Kinase (EC 2.7.1.20, 2.7.1.74), encoded by HMPREF9505_RS04600 or WP_002397955.1.
- ADP + Reduced thioredoxin => dADP + H2O + Oxidized thioredoxin in the cytosol. Ribonucleoside-Diphosphate Reductase (ADP) (EC 1.17.4.1), encoded by HMPREF9505_RS14155 and (HMPREF9505_RS14160 or HMPREF9505_RS15040) and HMPREF9505_RS14150.
- AMP + dATP <=> ADP + dADP in the cytosol. adenylate kinase (dATP), encoded by 749502.3.473_17.peg or 749502.3.687_17.peg.
- dATP + GMP <=> dADP + GDP in the cytosol. guanylate kinase (GMPdATP) (EC 2.7.4.8), encoded by WP_002354915.1 or HMPREF9505_RS14445 or HMPREF9505_RS08380 or WP_002384153.1.
- ATP + dADP <=> ADP + dATP in the cytosol. Nucleoside-Diphosphate Kinase (ATP:dADP) (EC 2.7.4.6), encoded by HMPREF9505_RS05530 or WP_002381321.1.
- ATP + dAMP(2-) <=> ADP + dADP in the cytosol. ATP:AMP Phosphotransferase Ec:2.7.4.11, encoded by WP_002356223.1 or HMPREF9505_RS05960 or HMPREF9505_RS07010 or WP_002294569.1.
- GDP + Reduced thioredoxin => dGDP + H2O + Oxidized thioredoxin in the cytosol. Ribonucleoside-Diphosphate Reductase (GDP) (EC 1.17.4.1), encoded by HMPREF9505_RS14150 and (HMPREF9505_RS15040 or HMPREF9505_RS14160) and HMPREF9505_RS14155.
- AMP + dGTP <=> ADP + dGDP in the cytosol. adenylate kinase (dGTP), encoded by 749502.3.473_17.peg or 749502.3.687_17.peg.
- ATP + dGMP <=> ADP + dGDP in the cytosol. Deoxyguanylate Kinase (dGMP:ATP) (EC 2.7.4.12, 2.7.4.13, 2.7.4.8), encoded by (WP_002384153.1 or HMPREF9505_RS08380 or WP_002354915.1 or HMPREF9505_RS14445) or (WP_002384153.1 or HMPREF9505_RS08380 or HMPREF9505_RS14445 or WP_002354915.1).
- ATP + dGDP <=> ADP + dGTP in the cytosol. Nucleoside-Diphosphate Kinase (ATP:dGDP) (EC 2.7.4.6), encoded by HMPREF9505_RS05530 or WP_002381321.1.
- dGTP + H2O => Deoxyguanosine + triphosphate(5-) in the cytosol. Nucleoside triphosphate tripolyhydrolase (EC 3.1.5.1), encoded by WP_002380420.1.
- ATP + Deoxyguanosine => ADP + dGMP + H+ in the cytosol. ATP:Deoxyguanosine 5-Phosphotransferase (EC 2.7.1.113), encoded by (HMPREF9505_RS17570 and (HMPREF9505_RS17570 or WP_002355594.1)) or HMPREF9505_RS17570.
- dGMP + H2O => Deoxyguanosine + phosphate in the cytosol. 5-Nucleotidase (dGMP) (EC 3.1.3.5, 3.1.3.89), encoded by WP_002386325.1.
- AMP + triphosphate(5-) <=> ADP + Diphosphate in the cytosol. adenylate kinase (Inorganic triphosphate) (EC 2.7.4.3), encoded by WP_002294569.1 or HMPREF9505_RS07010 or HMPREF9505_RS05960 or WP_002356223.1.
- Reduced thioredoxin + UDP => dUDP + H2O + Oxidized thioredoxin in the cytosol. Ribonucleoside-Diphosphate Reductase (UDP) (EC 1.17.4.1), encoded by HMPREF9505_RS14155 and (HMPREF9505_RS15040 or HMPREF9505_RS14160) and HMPREF9505_RS14150.
- ATP + Reduced thioredoxin => dATP + H2O + Oxidized thioredoxin in the cytosol. ribonucleoside-triphosphate reductase (ATP) (EC 1.17.4.2), encoded by HMPREF9505_RS13135.
- GTP + Reduced thioredoxin => dGTP + H2O + Oxidized thioredoxin in the cytosol. ribonucleoside-triphosphate reductase (GTP) (EC 1.17.4.2), encoded by HMPREF9505_RS13135.
- ATP + Thymidine => ADP + dTMP + H+ in the cytosol. Thymidine Kinase (ATP:Thymidine) (EC 2.7.1.145, 2.7.1.21), encoded by WP_002356618.1 or HMPREF9505_RS08570.
- ATP + UMP <=> ADP + UDP in the cytosol. UMP Kinase (EC 2.7.4.14, 2.7.4.22, 2.7.4.4), encoded by (WP_002294569.1 or HMPREF9505_RS07010 or HMPREF9505_RS05960 or WP_002356223.1) or (HMPREF9505_RS08380 or WP_002384153.1 or WP_002354915.1 or HMPREF9505_RS14445).
- L-aspartate + GTP + IMP => N6-(1,2-Dicarboxyethyl)-AMP + GDP + 2 H+ + phosphate in the cytosol. Adenylosuccinate Synthase (EC 6.3.4.4), encoded by 749502.3.630.peg.
- Cytidine + ITP(3-) => CMP + H+ + IDP(3-) in the cytosol. ITPcytidine 5-phosphotransferase (EC 2.7.4.14), encoded by WP_002357612.1 or HMPREF9505_RS15345.
- ATP + IDP(3-) <=> ADP + ITP(3-) in the cytosol. Nucleoside-Diphosphate Kinase (ATP:IDP) (EC 2.7.4.6), encoded by HMPREF9505_RS05530 or WP_002381321.1.
- 2-deoxyadenosine + H2O + H+ => Deoxyinosine + Ammonium in the cytosol. Deoxyadenosine Deaminase (EC 3.5.4.4), encoded by HMPREF9505_RS06210 or WP_002356163.1.
- ATP + 2-deoxyadenosine => ADP + dAMP(2-) + H+ in the cytosol. Deoxyadenosine Kinase (EC 2.7.1.145, 2.7.1.74, 2.7.1.76), encoded by (WP_002355594.1 or HMPREF9505_RS17570) and HMPREF9505_RS17570.
- dAMP(2-) + H2O => 2-deoxyadenosine + phosphate in the cytosol. 5-Nucleotidase (dAMP) (EC 3.1.3.5, 3.1.3.89), encoded by WP_002386325.1.
- ATP + GMP <=> ADP + GDP in the cytosol. Guanylate Kinase (GMP:ATP) (EC 2.7.4.8), encoded by (WP_002354915.1 or HMPREF9505_RS14445 or WP_002384153.1 or HMPREF9505_RS08380) or (WP_002384153.1 or HMPREF9505_RS08380 or WP_002354915.1 or HMPREF9505_RS14445).
- GMP + 2 H+ + NADPH => IMP + NADP+ + Ammonium in the cytosol. GMP Reductase (EC 1.7.1.7), encoded by 749502.3.1068.peg.
- H2O + IMP + NAD+ => H+ + NADH + Xanthosine 5-phosphate in the cytosol. IMP Dehydrogenase (EC 1.1.1.205), encoded by 749502.3.1263_19.peg or 749502.3.528_19.peg.
- ATP + L-glutamine + H2O + Xanthosine 5-phosphate => AMP + L-glutamate + GMP + 2 H+ + Diphosphate in the cytosol. GMP Synthase (EC 6.3.5.2), encoded by 749502.3.76_17.peg.
- GMP + H2O => Guanosine + phosphate in the cytosol. 5-Nucleotidase (GMP) (EC 3.1.3.5), encoded by WP_002386325.1.
- Guanosine + H2O => Guanine + D-ribose in the cytosol. Guanosine ribohydrolase (EC 3.2.2.1), encoded by WP_002397997.1 or HMPREF9505_RS10015.
- H2O + Xanthosine 5-phosphate => phosphate + xanthosine in the cytosol. 5-Nucleotidase (XMP) (EC 3.1.3.5), encoded by WP_002386325.1.
- H2O + xanthosine => D-ribose + Xanthine in the cytosol. Xanthosine hydrolase (EC 3.2.2.8), encoded by HMPREF9505_RS10015 or WP_002397997.1.

Genes: HMPREF9505_RS07665, WP_002397650.1, WP_002397823.1, HMPREF9505_RS12410, 749502.3.473_17.peg, 749502.3.687_17.peg, WP_002294569.1, HMPREF9505_RS07010, HMPREF9505_RS05960, WP_002356223.1, HMPREF9505_RS08035, HMPREF9505_RS04600, WP_002397955.1, HMPREF9505_RS13385, WP_002356449.1, 749502.3.630.peg, HMPREF9505_RS12755, HMPREF9505_RS17175, WP_002355702.1, WP_002357612.1, HMPREF9505_RS15345, HMPREF9505_RS06210, WP_002356163.1, WP_002355594.1, HMPREF9505_RS17570, WP_002384153.1, HMPREF9505_RS08380, WP_002354915.1, HMPREF9505_RS14445, HMPREF9505_RS13085, WP_002397890.1, HMPREF9505_RS08570, WP_002356618.1, HMPREF9505_RS06150, HMPREF9505_RS06145, WP_002356165.1, HMPREF9505_RS06200, WP_002397670.1, WP_002356180.1, 749502.3.1068.peg, 749502.3.76_17.peg, WP_002397997.1, HMPREF9505_RS10015, HMPREF9505_RS08500, 749502.3.1263_19.peg, 749502.3.528_19.peg, WP_002397956.1, HMPREF9505_RS05530, WP_002381321.1, 749502.3.391_16.peg, WP_002386325.1, WP_002380420.1, HMPREF9505_RS14155, HMPREF9505_RS14160, HMPREF9505_RS15040, HMPREF9505_RS14150, HMPREF9505_RS13135, 749502.3.2314_20.peg